CL_bin_1_pep (JianfengLiu1/Biohydrogen_GEMs_iMeta): Exchange and demand reactions
Organism: an organism or community that the file does not name
148 reactions.

Boundary reactions, extracellular space, leaves the system: Trans 4 Hydroxy L proline; 5'-deoxyribose; L-alanine-L-glutamate; Alpha L Arabinan; 4-aminobenzoate-glutamate; Acetaldehyde; Acetone; N-Acetylneuraminate; R Acetoin; Adenosine; Agmatine; L-Alanine; N-Acetyl-D-glucosamine(anhydrous)N-Acetylmuramic acid; L-Arabinose; L-Arginine; L-Asparagine; L-Aspartate; Benzoate; Cys Gly; Methanethiol; Citrate; Carboxymycobactin T (R=8 carbon, final carbon is carboxyl group); CO2; Carbon monoxide; 4-Cresol; Cytosine; Hydrogen cyanide; L-Cysteine; Deoxyadenosine; Decanoate (n-C10:0); Deoxycytidine; Dodecanoate (n-C12:0); Deoxyguanosine; Deoxyinosine; Deoxyuridine; Formaldehyde; Iron(III) chelated carboxymycobactin T (R=8 carbon, final carbon is carboxyl group); Fe(III)dicitrate; Ferrypyoverdine P putida KT2440 specific; Folate; N-Formimidoyl-L-glutamate; L-Fucose; Beta D-Galactose; D-Galactose; Galactitol; D-Galacturonate; Glycolaldehyde; D-Glucose; D-Glucuronate; L-Glutamine; L-Glutamate; Beta-1,3/1,4-glucan (Barley, n=4, Glc beta1->3,4 Glc); Beta-1,3/1,4-glucan (Barley, n=6, Glc beta1->3,4 Glc); Glycine; Guanosine; Reduced glutathione; Guanine; L-Histidine; Hexanoate (n-C6:0); L-Isoleucine; Indole; Iron bound extracellular staphyloferrin A; Iron bound extracellular staphyloferrin B; Lactose; L-Leucine; Laminaribiose; L-Lysine; L-Lyxose; Methanol; D-Methionine; L-Methionine; Nicotinate; Novobiocin; O2; Octanoate (n-C8:0); Octacosanoyl-CoA; L-Phenylalanine; (R)-Pantothenate; L-Proline; L-Prolinylglycine; Putrescine; Pyoverdine P putida specific; D-Ribose; D-Sorbitol; L-Serine; Staphyloferrin A; Staphyloferrin B; D-tartrate; Thiocyanate; L-Threonine; Thymine; Thymidine; Toluene; L-Tryptophan; Tetradecenoate (n-C14:1); L-Tyrosine; Uracil; Urea; Uridine; L-Valine; Xanthosine; Xylotriose; D-Xylose; Xylan (4 backbone units, 1 glcur side chain); Xylan (8 backbone units, 2 glcur side chain); Xylobiose; Maltose; GLCN; L-Inositol; D-Mannitol; Glycerol; Succinate; Coniferol; Formate; D-Fructose; D-Mannose; Ornithine; Acetate; TRHL; Pyruvate; Methanamine; CELB; Oxalate; Sucrose.

Boundary reactions, extracellular space, both ways: Arsenite; Calcium; Cadmium; Chloride; Co2+; Copper; Fe2+; Iron (Fe3+); H2O; Hydrogen sulfide; H+; Potassium; Magnesium; Manganese; Sodium; Ammonium; Nitrate; Phosphate; Sulfur; Sulfite; Sulfate; Tetrathionate; Zinc.

Boundary reactions, cytosol, leaves the system: Glycolaldehyde.